# Cardiolipin Biosynthesis CL(14:0/14:1(11Z)/16:1(11Z)/28:0) (SMP0007515, PW008373)

Organism: Saccharomyces cerevisiae
Category: Metabolite Pathway / Metabolic

## Reactions and transport
1. Hydrogen Ion + Glycerone phosphate + NADPH => NADP + Glycerol 3-phosphate
2. (2E)-Hexadecenoyl-CoA + Glycerol 3-phosphate => Coenzyme A + 1-palmitoylglycerol 3-phosphate; catalysed by Glycerol-3-phosphate O-acyltransferase (GPT2, SCT1)
3. Palmityl-CoA + 1-palmitoylglycerol 3-phosphate => Coenzyme A + PA(14:0/14:1(11Z)); catalysed by oleoyl-CoA: lysophosphatidate acyltransferase (LOA1, ALE1, TGL4, SLC1, TGL5)
4. Transport: PA(14:0/14:1(11Z)) [Mitochondrial Outer Membrane] => PA(14:0/14:1(11Z)) [Inner Membrane]; transporter: Ups1/Mdm35p heterodimer (UPS1, MDM35)
5. Transport: PA(14:0/14:1(11Z)) [Endoplasmic Reticulum] => PA(14:0/14:1(11Z)) [Mitochondrial Outer Membrane]; transporter: ERMES COMPLEX (MMM1, MDM12, MDM10, MDM34)
6. PA(14:0/14:1(11Z)) + Cytidine triphosphate + Hydrogen Ion => CDP-DG(14:0/14:1(11Z)) + Pyrophosphate; catalysed by Phosphatidate cytidylyltransferase (CDS1, TAM41); EC 2.7.7.41
7. CDP-DG(14:0/14:1(11Z)) + Glycerol 3-phosphate => Cytidine monophosphate + PGP(16:0/16:0) + Hydrogen Ion; catalysed by CDP-diacylglycerol--glycerol-3-phosphate 3-phosphatidyltransferase (PGS1); EC 2.7.8.5
8. Water + PGP(16:0/16:0) => PG(16:0/16:0) + Phosphate; catalysed by Phosphatidylglycerophosphatase GEP4, mitochondrial (GEP4); EC 3.1.3.27
9. PG(16:0/16:0) + CDP-DG(16:1(11Z)/28:0) => Cytidine monophosphate + Hydrogen Ion + CL(14:0/14:1(11Z)/16:1(11Z)/28:0); catalysed by Cardiolipin synthase (CMP-forming) (CRD1); EC 2.7.8.41
10. CL(14:0/14:1(11Z)/16:1(11Z)/28:0) => CL(14:0/14:1(11Z)/16:1(11Z)/28:0) (the change is not specified)
11. CL(14:0/14:1(11Z)/16:1(11Z)/28:0) => 1-MLCL(0:0/16:0/16:0/16:0); catalysed by lipase Cldp1 (CENPK1137D_3078)
12. 1-MLCL(0:0/16:0/16:0/16:0) => 2-MLCL(16:0/16:0/16:0/0:0)
13. 2-MLCL(16:0/16:0/16:0/0:0) => 2-MLCL(16:0/16:0/16:0/0:0) (the change is not specified)
14. 2-MLCL(16:0/16:0/16:0/0:0) => CL(14:0/14:1(11Z)/16:1(11Z)/28:0); catalysed by transacylase Taz1p (CENPK1137D_1833)

## Proteins
Glycerol-3-phosphate O-acyltransferase 2 (GPT2, P36148); Glycerol-3-phosphate O-acyltransferase 1 (SCT1, P32784); acyl-CoA:lyso-phospholipid acyltransferase (ALE1, Q08548); Probable 1-acyl-sn-glycerol-3-phosphate acyltransferase (SLC1, P33333); Lipase 4 (TGL4, P36165); Lysophosphatidic acid:oleoyl-CoA acyltransferase 1 (LOA1, Q06508); Lipase 5 (TGL5, Q12043); CDP-diacylglycerol--glycerol-3-phosphate 3-phosphatidyltransferase (PGS1, P25578); Phosphatidate cytidylyltransferase, mitochondrial (TAM41, P53230); Phosphatidylglycerophosphatase GEP4, mitochondrial (GEP4, P38812); Protein UPS1, mitochondrial (UPS1, Q05776); Mitochondrial distribution and morphology protein 34 (MDM34, P53083); Phosphatidate cytidylyltransferase (CDS1, P38221); Mitochondrial distribution and morphology protein 35 (MDM35, O60200); Maintenance of mitochondrial morphology protein 1 (MMM1, P41800); Mitochondrial distribution and morphology protein 10 (MDM10, P18409); Mitochondrial distribution and morphology protein 12 (MDM12, Q92328); Cardiolipin synthase (CMP-forming) (CRD1, Q07560); lipase Cldp1 (CENPK1137D_3078, N1P9W4); transacylase Taz1p (CENPK1137D_1833, N1NWI7)

## Metabolites
(2E)-Hexadecenoyl-CoA; 1-MLCL(0:0/16:0/16:0/16:0); 1-palmitoylglycerol 3-phosphate; 2-MLCL(16:0/16:0/16:0/0:0); CDP-DG(14:0/14:1(11Z)); CDP-DG(16:1(11Z)/28:0); CL(14:0/14:1(11Z)/16:1(11Z)/28:0); Coenzyme A; Cytidine monophosphate; Cytidine triphosphate; Glycerol 3-phosphate; Glycerone phosphate; Hydrogen Ion; NADP; NADPH; PA(14:0/14:1(11Z)); PG(16:0/16:0); PGP(16:0/16:0); Palmityl-CoA; Phosphate; Pyrophosphate; Water

## Summary
The biosynthesis of cardiolipin (CL) begins in the endoplasmic reticulum. Glycerone phosphate interacts with an NADPH resulting in the release of NADP and glycerol 3-phosphate. Glycerol 3-phosphate reacts with glycerol-3-phosphate O-acyltransferase resulting in the release of 1-acyl-sn-glycerol 3-phosphate (lysophosphatidic acid or LysoPA). The resulting compound reacts with an acyl-CoA via lysophosphatidate acyltransferase, resulting in the release of a phosphatidic acid (PA or 1,2-diacyl-sn-glycerol 3-phosphate). Phosphatidic acid is transported to the mitochondrial outer membrane. Once in, it gets transported into the mitochondrial inner membrane. The phosphatidic acid reacts with cytidine triphosphate through a phosphatidate cytidyltransferase resulting in the release of a CDP-diacylglycerol (CDP-DG). The resulting compound reacts with a glycerol 3-phosphate through a CDP-diacylglycerol-glycerol-3-phosphate 3-phosphatidyltransferase resulting in the release of cytidine monophosphate and phosphatidylglycerophosphate (PGP). PGP reacts with phosphatidylglycerophosphatase GEP4 resulting in the release of phosphatidylglycerol (PG). PG reacts with a CDP-DG through a cardiolipin synthase resulting in the release of CL and cytidine monophosphate. Cardiolipin remodelling begins with the removal of an acyl chain to form 1-monolysocardiolipin (1-MLCL) via the lipase Cld1p. This is followed by the enzyme Taz1p transferring an acyl chain from a phospholipid (e.g. phosphatidylcholine) to reform cardiolipin.

## References
PMID 8196651, PMID 7961476, PMID 15210723, PMID 7476212, PMID 8789261, PMID 9169874, PMID 11544256, PMID 8196765, PMID 24374639, PMID 7608137, PMID 1332308, PMID 8972579, PMID 8203164